Histidine metabolism in Bacteroides pyogenes DSM 20611 = JCM 6294
Subsystem of Bacteroides pyogenes DSM20611 (epalanques/MSBHH), a genome-scale metabolic model of Bacteroides pyogenes DSM 20611 = JCM 6294. It holds 15 reactions and 14 genes.

1. ATP phosphoribosyltransferase (ATPPRT), EC 2.4.2.17
   ATP + 5-Phospho-alpha-D-ribose 1-diphosphate => Diphosphate + 1-(5-Phosphoribosyl)-ATP  (cytosol)
   Genes: g.207059.CDS.452

2. phosphoribosyl-ATP pyrophosphatase (PRATPP), EC 3.6.1.31
   H2O + 1-(5-Phosphoribosyl)-ATP => H+ + Diphosphate + 1-(5-Phosphoribosyl)-AMP  (cytosol)
   Genes: g.207059.CDS.2644 and g.207059.CDS.2644

3. phosphoribosyl-AMP cyclohydrolase (PRAMPC), EC 3.5.4.19
   H2O + 1-(5-Phosphoribosyl)-AMP => 1-(5-Phosphoribosyl)-5-[(5-phosphoribosylamino)methylideneamino]imidazole-4-carboxamide  (cytosol)
   Genes: g.207059.CDS.2644 and g.207059.CDS.2644

4. 1-(5-phosphoribosyl)-5-[(5-phosphoribosylamino)methylideneamino)imidazole-4-carboxamide isomerase (PRMICI), EC 5.3.1.16
   1-(5-Phosphoribosyl)-5-[(5-phosphoribosylamino)methylideneamino]imidazole-4-carboxamide <=> 5-[(5-phospho-1-deoxyribulos-1-ylamino)methylideneamino]-1-(5-phosphoribosyl)imidazole-4-carboxamide  (cytosol)
   Genes: g.207059.CDS.2602

5. Imidazole-glycerol-3-phosphate synthase (IG3PS), EC 2.4.2.-
   L-glutamine + 5-[(5-phospho-1-deoxyribulos-1-ylamino)methylideneamino]-1-(5-phosphoribosyl)imidazole-4-carboxamide => H+ + L-glutamate(1-) + 5-Amino-1-(5-Phospho-D-ribosyl)imidazole-4-carboxamide + D-erythro-1-(Imidazol-4-yl)glycerol 3-phosphate  (cytosol)
   Genes: g.207059.CDS.2374 and g.207059.CDS.2718

6. imidazoleglycerol-phosphate dehydratase (IGPDH), EC 4.2.1.19
   D-erythro-1-(Imidazol-4-yl)glycerol 3-phosphate => H2O + 3-(Imidazol-4-yl)-2-oxopropyl phosphate  (cytosol)
   Genes: g.207059.CDS.428

7. Histidinol-phosphate aminotransferase (EC 2.6.1.9) (HSTPTr)
   2-Oxoglutarate + L-Histidinol phosphate <=> L-glutamate(1-) + 3-(Imidazol-4-yl)-2-oxopropyl phosphate  (cytosol)
   Genes: unknown gene and g.207059.CDS.323

8. histidinol-phosphatase (HISTP), EC 3.1.3.15
   H2O + L-Histidinol phosphate => phosphate + L-Histidinol  (cytosol)
   Genes: g.207059.CDS.428 or g.207059.CDS.804

9. histidinol dehydrogenase (HISTD), EC 1.1.1.23
   H2O + 2 NAD+ + L-Histidinol => 3 H+ + 2 NADH + L-histidine  (cytosol)
   Genes: g.207059.CDS.353

10. histidase (HISD), EC 4.3.1.3
   L-histidine => Ammonium + Urocanate  (cytosol)
   Genes: g.207059.CDS.2048

11. Urocanase (URCN), EC 2.7.4.14
   H2O + Urocanate => 4-Imidazolone-5-propanoate  (cytosol)
   Genes: g.207059.CDS.1949 or g.207059.CDS.2531

12. Imidazolonepropionase (IZPN), EC 3.5.2, 3.5.2.7
   H2O + 4-Imidazolone-5-propanoate => H+ + N-Formimidoyl-L-glutamate  (cytosol)
   Genes: g.207059.CDS.2139

13. formimidoylglutamase (FGLU), EC 3.5.3.8
   H2O + H+ + N-Formimidoyl-L-glutamate => L-glutamate(1-) + Formamide  (cytosol)
   Genes: g.207059.CDS.2378

14. L-histidinol:NAD+ oxidoreductase (HISTDOX)
   NAD+ + L-Histidinol <=> H+ + NADH + L-Histidinal  (cytosol)
   Genes: g.207059.CDS.353 or g.207059.CDS.353

15. L-histidinal:NAD+ oxidoreductase (HISTLOX)
   H2O + NAD+ + L-Histidinal => 2 H+ + NADH + L-histidine  (cytosol)
   Genes: g.207059.CDS.353 or g.207059.CDS.353

Genes: g.207059.CDS.452, g.207059.CDS.2378, g.207059.CDS.2048, g.207059.CDS.353, g.207059.CDS.428, g.207059.CDS.804, g.207059.CDS.323, g.207059.CDS.2374, g.207059.CDS.2718, g.207059.CDS.2139, g.207059.CDS.2644, g.207059.CDS.2602, g.207059.CDS.1949, g.207059.CDS.2531